Citrate cycle (TCA cycle) in Taylorella asinigenitalis (strain MCE3)
Subsystem of Path2Models BMID000000141127, a genome-scale metabolic model of Taylorella asinigenitalis (strain MCE3). It holds 23 reactions and 26 genes.
The model assigns no subsystems; reactions are grouped by the KEGG pathway of their KEGG reaction, so a group may be only a fragment of its pathway. Arrows are two-way because the pipeline did not curate directions.

1. oxalosuccinate carboxy-lyase (2-oxoglutarate-forming) (MNXR5404_i), EC 1.1.1.41, 1.1.1.42, 4.1.1.-
   H(+) + oxalatosuccinate(3-) <-> CO(2) + 2-oxoglutarate  (intracellular)
   Genes: TASI_0396 or MetaCyc_GH5G_395_MONOMER

2. R00621 (MNXR59171_i), EC 1.2.4.2
   2 H(+) + 2-oxoglutarate + Thiamine diphosphate <-> CO(2) + 3-Carboxy-1-hydroxypropyl-ThPP  (intracellular)
   Genes: TASI_0983 or TASI_0901 or TASI_0981 or TASI_0982

3. R03316 (MNXR59473_i), EC 1.2.4.2
   [Dihydrolipoyllysine-residue succinyltransferase] S-succinyldihydrolipoyllysine + Thiamine diphosphate <-> 3-Carboxy-1-hydroxypropyl-ThPP + Enzyme N6-(lipoyl)lysine  (intracellular)
   Genes: TASI_0983 or TASI_0901 or TASI_0981 or TASI_0982

4. R03270 (MNXR59470_i), EC 1.2.4.1
   H(+) + [Dihydrolipoyllysine-residue acetyltransferase] S-acetyldihydrolipoyllysine + Thiamine diphosphate <-> 2-Hydroxyethyl-ThPP + Enzyme N6-(lipoyl)lysine  (intracellular)
   Genes: TASI_0903 or TASI_0901 or TASI_0902 or TASI_0981

5. pyruvate:thiamin diphosphate acetaldehydetransferase (decarboxylating) (MNXR59103_i), EC 1.2.4.1, 2.2.1.6, 4.1.1.1
   H(+) + H(+) + pyruvate + Thiamine diphosphate <-> CO(2) + 2-Hydroxyethyl-ThPP  (intracellular)
   Genes: TASI_0903 or TASI_1171 or TASI_1172 or TASI_0901 or TASI_0902 or TASI_0981 or MetaCyc_GH5G_902_MONOMER

6. pyruvate:ferredoxin 2-oxidoreductase (CoA-acetylating) (MNXR56605_i), EC 1.2.7.-, 1.2.7.1
   H(+) + CO(2) + reduced ferredoxin + acetyl-CoA(4-) <-> CoA + oxidized ferredoxin + pyruvate  (intracellular)
   Genes: TASI_0901 or TASI_0902 or TASI_0903 or TASI_0981

7. 2-oxoglutarate:ferredoxin oxidoreductase (decarboxylating) (MNXR3972_i), EC 1.2.7.3
   2 H(+) + CO(2) + 2 reduced ferredoxin + succinyl-CoA(5-) <-> CoA + 2 oxidized ferredoxin + 2-oxoglutarate  (intracellular)
   Genes: TASI_0901 or TASI_0981 or TASI_0982 or TASI_0983

8. Isocitrate:NAD+ oxidoreductase (decarboxylating) (MNXR31728_i), EC 1.1.1.286, 1.1.1.41
   NAD(+) + isocitrate(3-) <-> NADH(2-) + CO(2) + 2-oxoglutarate  (intracellular)
   Genes: TASI_0396

9. ATP:oxaloacetate carboxy-lyase (transphosphorylating;phosphoenolpyruvate-forming) (MNXR4383_i), EC 4.1.1.49
   CO(2) + ADP + phosphoenolpyruvate <-> ATP + oxaloacetate  (intracellular)

10. acetyl-CoA:oxaloacetate C-acetyltransferase (thioester-hydrolysing) (MNXR1298_i), EC 2.3.3.1, 2.3.3.3, 4.1.3.7
   H2O + acetyl-CoA(4-) + oxaloacetate <-> H(+) + CoA + citrate  (intracellular)
   Genes: TASI_1018 or TASI_1543 or MetaCyc_GH5G_1015_MONOMER

11. citrate hydro-lyase (cis-aconitate-forming) (MNXR443_i), EC 4.2.1.3, 4.2.1.4
   H2O + cis-aconitate(3-) <-> citrate  (intracellular)
   Genes: TASI_0659 or MetaCyc_GH5G_658_MONOMER

12. acetyl-CoA:oxaloacetate C-acetyltransferase [(pro-S)-carboxymethyl-forming, ADP-phosphorylating] (MNXR389_i), EC 2.3.3.8, 4.1.3.6
   CoA + citrate + ATP <-> acetyl-CoA(4-) + oxaloacetate + ADP + phosphate  (intracellular)
   Genes: TASI_1018 or TASI_1543

13. acetyl-CoA:enzyme N6-(dihydrolipoyl)lysine S-acetyltransferase (MNXR15075_i), EC 2.3.1.12
   dihydrolipoylprotein + acetyl-CoA(4-) <-> CoA + [Dihydrolipoyllysine-residue acetyltransferase] S-acetyldihydrolipoyllysine  (intracellular)
   Genes: TASI_0902 or TASI_0901 or TASI_0903 or TASI_0981

14. (S)-malate:NAD+ oxidoreductase (MNXR3464_i), EC 1.1.1.299, 1.1.1.37, 1.1.1.38
   H(+) + NADH(2-) + oxaloacetate <-> NAD(+) + (S)-malate  (intracellular)
   Genes: TASI_1024 or MetaCyc_GH5G_1021_MONOMER

15. (S)-malate hydro-lyase (fumarate-forming) (MNXR2338_i), EC 4.2.1.2
   H2O + fumarate(2-) <-> (S)-malate  (intracellular)
   Genes: TASI_0400 or MetaCyc_GH5G_399_MONOMER

16. enzyme N6-(dihydrolipoyl)lysine:NAD+ oxidoreductase (MNXR60456_i), EC 1.8.1.4
   H(+) + NADH(2-) + Enzyme N6-(lipoyl)lysine <-> dihydrolipoylprotein + NAD(+)  (intracellular)
   Genes: TASI_0901 or TASI_0981 or TASI_0982 or TASI_0983 or TASI_0902 or TASI_0903

17. succinyl-CoA:enzyme N6-(dihydrolipoyl)lysine S-succinyltransferase (MNXR15076_i), EC 2.3.1.61
   dihydrolipoylprotein + succinyl-CoA(5-) <-> CoA + [Dihydrolipoyllysine-residue succinyltransferase] S-succinyldihydrolipoyllysine  (intracellular)
   Genes: TASI_0982 or TASI_0901 or TASI_0981 or TASI_0983

18. Isocitrate:NADP+ oxidoreductase (MNXR35657_i), EC 1.1.1.42
   H(+) + oxalatosuccinate(3-) + NADPH <-> NADP(+) + isocitrate(3-)  (intracellular)
   Genes: TASI_0396

19. isocitrate hydro-lyase (cis-aconitate-forming) (MNXR30609_i), EC 4.2.1.3
   H2O + cis-aconitate(3-) <-> isocitrate(3-)  (intracellular)
   Genes: TASI_0659

20. Succinate:CoA ligase (ADP-forming) (MNXR4958_i), EC 6.2.1.4, 6.2.1.5
   ADP + phosphate + succinyl-CoA(5-) <-> CoA + succinate(2-) + ATP  (intracellular)
   Genes: TASI_0745 or TASI_0746

21. Succinate:CoA ligase (GDP-forming) (MNXR55927_i), EC 6.2.1.4
   H(+) + CoA + succinate(2-) + GTP <-> GDP(2-) + phosphate + succinyl-CoA(5-)  (intracellular)
   Genes: TASI_0745 or TASI_0746

22. Succinate:CoA ligase (IDP-forming) (MNXR59181_i), EC 6.2.1.4
   H(+) + phosphate + IDP + succinyl-CoA(5-) <-> CoA + succinate(2-) + ITP(3-)  (intracellular)
   Genes: TASI_0745 or TASI_0746

23. Succinate:ubiquinone oxidoreductase (MNXR35686_i), EC 1.3.5.1
   succinate(2-) + Ubiquinone <-> Ubiquinol + fumarate(2-)  (intracellular)
   Genes: TASI_1020 or TASI_1021 or TASI_1022 or TASI_1023

Genes: TASI_0903, TASI_1171, TASI_1172, TASI_0901, TASI_0902, TASI_0981, MetaCyc_GH5G_902_MONOMER, TASI_0982, TASI_0983, TASI_0745, TASI_0746, TASI_0396, MetaCyc_GH5G_395_MONOMER, TASI_0400, MetaCyc_GH5G_399_MONOMER, TASI_0659, MetaCyc_GH5G_658_MONOMER, TASI_1018, TASI_1543, MetaCyc_GH5G_1015_MONOMER, TASI_1024, MetaCyc_GH5G_1021_MONOMER, TASI_1020, TASI_1021, TASI_1022, TASI_1023